Urea cycle in Vibrio cholerae O1 biovar El Tor str N16961
Subsystem of AGORA2 Vibrio cholerae O1 biovar El Tor str N16961, a genome-scale metabolic model of Vibrio cholerae O1 biovar El Tor str N16961, version 2.01. It holds 6 reactions and 5 genes.

1. N-acetylglutamate synthase (ACGS), EC 2.3.1.1
   Acetyl-CoA + L-glutamate → N-acetyl-L-glutamate(2-) + Coenzyme A + proton  (cytosol)
   Genes: VC2316
   MetaNetX MNXR30582

2. Acetylornithine deacetylase, reversible (ACODAr), EC 3.5.1.14, 3.5.1.16
   N(2)-acetyl-L-ornithine + Water ⇌ Acetate + Ornithine  (cytosol)
   Genes: VC2645
   MetaNetX MNXR30607

3. ornithine carbamoyltransferase (OCBT), EC 2.1.3.3
   Carbamoyl phosphate + Ornithine ⇌ L-citrulline + proton + hydrogenphosphate  (cytosol)
   Genes: VC2508
   MetaNetX MNXR51003

4. Ornithine Decarboxylase (ORNDC), EC 4.1.1.17
   proton + Ornithine → Carbon dioxide + Putrescine  (cytosol)
   Genes: VCA1063
   Rhea 22967; KEGG R00670; MetaNetX MNXR102209

5. N-acetyl-g-glutamyl-phosphate reductase (AGPR), EC 1.2.1.38
   2-acetamido-5-oxopentanoate + Nicotinamide adenine dinucleotide phosphate + hydrogenphosphate ⇌ N-acetyl-L-gamma-glutamyl phosphate(3-) + proton + Nicotinamide adenine dinucleotide phosphate - reduced  (cytosol)
   Genes: VC2644
   MetaNetX MNXR571

6. L-Glutamate 5-Semialdehyde Dehydratase (Spontaneous) (G5SADs)
   L-Glutamate 5-semialdehyde → 1-Pyrroline-5-carboxylate + Water + proton  (cytosol)
   Rhea 28237; KEGG R03314; MetaNetX MNXR99897

Genes: VC2316, VC2645, VC2644, VC2508, VCA1063